Eubacterium hallii DSM 3353 (cgj-tang/MAMBO_MCMC_run): Glycine and Serine Metabolism
Organism: Anaerobutyricum hallii DSM 3353
4 reactions and 2 genes.
The model file names no subsystems; reactions are grouped by the subsystem or pathway that their identifiers have in BiGG, VMH, KEGG or MetaCyc, so a group may be only a fragment of its pathway.

reaction | equation | compartment | EC | gene rule | PMID
PSERT: phosphoserine transaminase | 3-phosphonatooxypyruvate(3-) + L-glutamate(1-) -> 2-Oxoglutarate + O-Phospho-L-serine | cytosol | 2.6.1.52 | 411469.3.peg.292 | -
PSP_L: phosphoserine phosphatase (L-serine) | H2O + O-Phospho-L-serine -> phosphate + L-serine | cytosol | 3.1.3.3 | - | -
GHMT2r: glycine hydroxymethyltransferase, reversible | L-serine + 5,6,7,8-Tetrahydrofolate <-> Glycine + H2O + 5,10-Methylenetetrahydrofolate | cytosol | 2.1.2.1 | 411469.3.peg.1672 | -
THRD: L-threonine dehydrogenase | NAD+ + L-threonine -> L-2-amino-3-oxobutanoic acid + H+ + NADH | cytosol | 1.1.1.103 | - | -